Reactions with no subsystem in an organism or community that the file does not name (part 2 of 3)
Subsystem of iJL846 (Fxe/biomodels), a genome-scale metabolic model of an organism or community that the file does not name. It holds 594 reactions and 591 genes.

- Glycolaldehyde + H2O + NAD+ → Glycolate + 2 H+ + NADH. glycolaldehyde:NAD+ oxidoreductase, encoded by LC2W_2586.
- Glycolate + O2 → Glyoxylate + Hydrogen peroxide. glycolate oxidase, encoded by LC2W_0792 or LC2W_2472.
- ATP + glu-L + TRNA(Gln) → AMP + Glutamine tRNA charged with glutamate + H+ + Diphosphate. Glutamyl tRNAgln synthetase, encoded by LC2W_2476.
- ATP + Glutamine tRNA charged with glutamate + Ammonium → AMP + L-Glutaminyl-tRNA(Gln) + H+ + Diphosphate. Glutaminyl tRNA synthetase, encoded by LC2W_1218 and LC2W_1219 and LC2W_1217.
- ATP + gln-L + L-Glutamyl-tRNA(Glu) + H2O ⇌ ADP + L-Glutaminyl-tRNA(Gln) + glu-L + H+ + Phosphate. glutamyl-tRNA(Gln):L-glutamine amido-ligase (ADP-forming), encoded by LC2W_1218 and LC2W_1219 and LC2W_1217.
- 2-Oxoglutarate + val-L ⇌ 3-Methyl-2-oxobutanoate + glu-L. valine transaminase, encoded by LC2W_2161.
- 3-Methyl-2-oxobutanoate + CoA + NAD+ → CO2 + Isobutyryl-CoA + NADH. 2 oxoisovalerate dehydrogenase acylating 3 methyl 2 oxobutanoate, encoded by (LC2W_1479 or LC2W_1614) and LC2W_1478 and LC2W_1480 and LC2W_1481.
- NAD+ + thr-L ⇌ 3-Methyl-2-oxobutanoate + H+ + NADH. L-threonine dehydrogenase, encoded by LC2W_2378 or LC2W_2940.
- 3-Methyl-2-oxobutanoate + H+ + NADH ⇌ 2 hydroxy 3 methyl butanoate + NAD+. 2 hydroxy 3 methylbutanoate dehydrogenase, encoded by LC2W_1612.
- ATP + Formate + 5,6,7,8-Tetrahydrofolate → 10-Formyltetrahydrofolate + ADP + Phosphate. formate-tetrahydrofolate ligase, encoded by LC2W_1631.
- 10-Formyltetrahydrofolate + L-Methionyl-tRNA (Met) → N-Formylmethionyl-tRNA + 5,6,7,8-Tetrahydrofolate. Methionyl tRNA formyltransferase, encoded by LC2W_1798.
- gly-gln-L + H2O ⇌ gln-L + Glycine. aminopeptidase, encoded by LC2W_2931 or LC2W_1251.
- 2 ATP + gln-L + H2O + Bicarbonate → 2 ADP + Carbamoyl phosphate + glu-L + 2 H+ + Phosphate. carbamoyl-phosphate synthase (glutamine-hydrolysing), encoded by LC2W_1623 and LC2W_1624.
- asp-L + Carbamoyl phosphate → N-Carbamoyl-L-aspartate + H+ + Phosphate. aspartate carbamoyltransferase, encoded by LC2W_1626.
- (S)-Dihydroorotate + H2O ⇌ N-Carbamoyl-L-aspartate + H+. dihydroorotase, encoded by LC2W_1625 or LC2W_2895.
- gln-L + 5-[(5-phospho-1-deoxyribulos-1-ylamino)methylideneamino]-1-(5-phosphoribosyl)imidazole-4-carboxamide → 5-Amino-1-(5-Phospho-D-ribosyl)imidazole-4-carboxamide + D-erythro-1-(Imidazol-4-yl)glycerol 3-phosphate + glu-L + H+. Imidazole-glycerol-3-phosphate synthase, encoded by LC2W_1598 and LC2W_1599 and LC2W_1601.
- D-erythro-1-(Imidazol-4-yl)glycerol 3-phosphate → H2O + 3-(Imidazol-4-yl)-2-oxopropyl phosphate. imidazoleglycerol-phosphate dehydratase, encoded by LC2W_1602.
- ATP + gln-L + H2O + UTP → ADP + CTP + glu-L + 2 H+ + Phosphate. CTP synthase (glutamine), encoded by LC2W_2724.
- 0.242 ATP + 0.257 CTP + 0.245 GTP + 0.252 UTP ⇌ RNA + Diphosphate. RNA synthesis, no gene assigned.
- ATP + CDP ⇌ ADP + CTP. nucleoside-diphosphate kinase (ATP:CDP), encoded by LC2W_0825.
- CTP + Reduced thioredoxin → DCTP + H2O + Oxidized thioredoxin. ribonucleoside-triphosphate reductase (CTP), encoded by LC2W_0834 or LC2W_0113.
- DCTP + NAD+ → DCDP + H+ + NADP+. NAD kinase (dCTP), encoded by LC2W_1002 or LC2W_2291.
- ATP + DCDP ⇌ ADP + DCTP. nucleoside-diphosphate kinase (ATP:dCDP), encoded by LC2W_0825.
- ATP + DCMP ⇌ ADP + DCDP. cytidylate kinase (dCMP), encoded by LC2W_1542 or LC2W_1759.
- H2O + met-L + Oxidized thioredoxin ⇌ L Methionine S oxide + Reduced thioredoxin. L-methionine:oxidized-thioredoxin S-oxidoreductase, encoded by LC2W_1558 or LC2W_1368.
- Reduced thioredoxin + UDP → DUDP + H2O + Oxidized thioredoxin. ribonucleoside-diphosphate reductase (UDP), encoded by LC2W_1641 or LC2W_1640.
- ATP + DUDP ⇌ ADP + DUTP. nucleoside-diphosphate kinase (ATP:dUDP), encoded by LC2W_0825.
- DUTP + H2O → DUMP + H+ + Diphosphate. dUTP diphosphatase, encoded by LC2W_2494.
- DUMP + H2O → Deoxyuridine + Phosphate. 5'-nucleotidase (dUMP), encoded by LC2W_0831.
- ATP + Deoxyuridine → ADP + DUMP + H+. deoxyuridine kinase (ATP:Deoxyuridine), encoded by LC2W_1321.
- ATP + DUMP → ADP + DUDP. uridylate kinase (dUMP), encoded by LC2W_1752 or LC2W_1542.
- H+ + NADPH + Oxidized thioredoxin → NADP+ + Reduced thioredoxin. thioredoxin reductase (NADPH), encoded by LC2W_0906 or LC2W_1048.
- GTP + Reduced thioredoxin → DGTP + H2O + Oxidized thioredoxin. ribonucleoside-triphosphate reductase (GTP), encoded by LC2W_0834 or LC2W_0113.
- DGTP + NAD+ → DGDP + H+ + NADP+. NAD kinase (dGTP), encoded by LC2W_1002 or LC2W_2291.
- ATP + DGDP ⇌ ADP + DGTP. nucleoside-diphosphate kinase (ATP:dGDP), encoded by LC2W_0825.
- DGTP + H2O ⇌ Deoxyguanosine + Inorganic triphosphate. dGTP triphosphohydrolase, encoded by LC2W_2729.
- Deoxyguanosine + Phosphate ⇌ 2-Deoxy-D-ribose 1-phosphate + Guanine. purine-nucleoside phosphorylase (Deoxyguanosine), encoded by LC2W_0263.
- 2-Deoxy-D-ribose 1-phosphate ⇌ 2-Deoxy-D-ribose 5-phosphate. phosphopentomutase (deoxyribose), encoded by LC2W_0262 or LC2W_2511.
- 2-Deoxy-D-ribose 5-phosphate → Acetaldehyde + Glyceraldehyde 3-phosphate. deoxyribose-phosphate aldolase, encoded by LC2W_0261.
- C'-(3-Indolyl)-glycerol 3-phosphate ⇌ Glyceraldehyde 3-phosphate + Indole. 1S,2R-1-C-indol-3-ylglycerol 3-phosphate, encoded by LC2W_0062 and LC2W_0063.
- ATP + Deoxyribose ⇌ 2-Deoxy-D-ribose 5-phosphate + ADP + H+. Deoxyribokinase, encoded by LC2W_2227 or LC2W_0812 or LC2W_0320.
- dade + Phosphate ⇌ 2-Deoxy-D-ribose 1-phosphate + Adenine. purine-nucleoside phosphorylase (Deoxyadenosine), encoded by LC2W_0263.
- Deoxyinosine + Phosphate ⇌ 2-Deoxy-D-ribose 1-phosphate + Hypoxanthine. purine-nucleoside phosphorylase (Deoxyinosine), encoded by LC2W_0263.
- Inosine + Phosphate ⇌ Hypoxanthine + Alpha-D-Ribose 1-phosphate. purine-nucleoside phosphorylase (Inosine), encoded by LC2W_0263.
- Hypoxanthine + 5-Phospho-alpha-D-ribose 1-diphosphate → IMP + Diphosphate. hypoxanthine phosphoribosyltransferase (Hypoxanthine), encoded by LC2W_2689.
- H2O + IMP → Inosine + Phosphate. 5'-nucleotidase (IMP), encoded by LC2W_0831.
- H2O + IMP + NAD+ → H+ + NADH + Xanthosine 5'-phosphate. IMP dehydrogenase, encoded by LC2W_0197.
- H2O + Xanthosine 5'-phosphate → Phosphate + Xanthosine. 5'-nucleotidase (XMP), encoded by LC2W_0831.
- Phosphate + Xanthosine ⇌ Alpha-D-Ribose 1-phosphate + Xanthine. purine-nucleoside phosphorylase (Xanthosine), encoded by LC2W_0263.
- Cytidine + Phosphate ⇌ Cytosine + Alpha-D-Ribose 1-phosphate. pyrimidine-nucleoside phosphorylase, encoded by LC2W_2362.
- S-Adenosyl-L-methionine + Cytosine ⇌ 5-Methylcytosine + S-Adenosyl-L-homocysteine + H+. cytosine 5-methyltransferase, encoded by LC2W_0246 or LC2W_2987 or LC2W_2842.
- 5-Methylcytosine + H+ + H2O ⇌ Ammonium + Thymine. 5-Methylcytosine aminohydrolase, encoded by LC2W_2427.
- Adenine + Thymidine ⇌ dade + Thymine. nucleoside deoxyribosyltransferase, encoded by LC2W_2451 or LC2W_1951.
- dade + H+ + H2O → Deoxyinosine + Ammonium. Adenosine deaminase, encoded by LC2W_2427 or LC2W_2363.
- Cytosine + Thymidine ⇌ Deoxycytidine + Thymine. nucleoside deoxyribosyltransferase, encoded by LC2W_2451 or LC2W_1951.
- Guanine + Thymidine ⇌ Deoxyguanosine + Thymine. nucleoside deoxyribosyltransferase, encoded by LC2W_2451 or LC2W_1951.
- S-Adenosyl-L-homocysteine + H2O → Adenine + S-Ribosyl-L-homocysteine. adenosylhomocysteine nucleosidase, encoded by LC2W_1460.
- Adenine + 5-Phospho-alpha-D-ribose 1-diphosphate → AMP + Diphosphate. adenine phosphoribosyltransferase, encoded by LC2W_1723.
- Adenosine + Phosphate ⇌ Adenine + Alpha-D-Ribose 1-phosphate. purine-nucleoside phosphorylase (Adenosine), encoded by LC2W_0263.
- Guanosine + Phosphate ⇌ Guanine + Alpha-D-Ribose 1-phosphate. purine-nucleoside phosphorylase (Guanosine), encoded by LC2W_0263.
- Guanine + 5-Phospho-alpha-D-ribose 1-diphosphate → GMP + Diphosphate. guanine phosphoribosyltransferase, encoded by LC2W_2689 or LC2W_1723 or LC2W_1280.
- GMP + H2O → Guanosine + Phosphate. 5'-nucleotidase (GMP), encoded by LC2W_0831.
- ATP + GMP ⇌ ADP + GDP. guanylate kinase (GMP:ATP), encoded by LC2W_1802 or LC2W_2147.
- DATP + GMP ⇌ DADP + GDP. guanylate kinase (GMP:dATP), encoded by LC2W_1802 or LC2W_2147.
- ATP + DAMP ⇌ ADP + DADP. deoxyadenylate kinase, encoded by LC2W_2642.
- ATP + DADP ⇌ ADP + DATP. nucleoside-diphosphate kinase (ATP:dADP), encoded by LC2W_0825.
- DATP + NAD+ → DADP + H+ + NADP+. NAD kinase (dATP), encoded by LC2W_1002 or LC2W_2291.
- GMP + 2 H+ + NADPH → IMP + NADP+ + Ammonium. GMP reductase, encoded by LC2W_1010.
- asp-L + GTP + IMP → N6-(1,2-Dicarboxyethyl)-AMP + GDP + 2 H+ + Phosphate. adenylosuccinate synthetase, encoded by LC2W_0103.
- N6-(1,2-Dicarboxyethyl)-AMP → AMP + Fumarate. adenylosuccinate lyase, encoded by LC2W_1283.
- H2O + IMP + NAD+ ⇌ H+ + NADH + Xanthosine 5'-phosphate. IMP:NAD+ oxidoreductase, encoded by LC2W_0197.
- ATP + gln-L + H2O + Xanthosine 5'-phosphate → AMP + glu-L + GMP + 2 H+ + Diphosphate. GMP synthase (glutamine-hydrolysing), encoded by LC2W_2110 or LC2W_2368.
- Guanine + H+ + H2O → Ammonium + Xanthine. guanine deaminase, encoded by LC2W_1302.
- 5-Phospho-alpha-D-ribose 1-diphosphate + Xanthine → Diphosphate + Xanthosine 5'-phosphate. xanthine phosphoribosyltransferase, encoded by LC2W_1280 or LC2W_2689.
- S-Ribosyl-L-homocysteine → 4,5-dihydroxy-2,3-pentanedione + hcys-L. S-ribosylhomocysteine lyase, encoded by LC2W_0843.
- S-Adenosyl-L-methionine + hcys-L → S-Adenosyl-L-homocysteine + H+ + met-L. homocysteine S methyltransferase, encoded by LC2W_1444.
- ATP + H2O + met-L → S-Adenosyl-L-methionine + Phosphate + Diphosphate. methionine adenosyltransferase, encoded by LC2W_0929.
- S-Adenosyl-L-methionine + thglu → 5mthglu + S-Adenosyl-L-homocysteine + H+. Methyltransferase, encoded by LC2W_0688.
- 5mthglu + hcys-L ⇌ met-L + thglu. 5-methyltetrahydropteroyltriglutamate-homocysteine S-methyltransferase, encoded by LC2W_0688.
- gly-met-L + H2O ⇌ Glycine + met-L. aminopeptidase, encoded by LC2W_2931 or LC2W_1251.
- gly-phe-L + H2O ⇌ Glycine + phe-L. Gly-Phe aminopeptidase, encoded by LC2W_2931 or LC2W_1251.
- gly-asn-L + H2O ⇌ asn-L + Glycine. aminopeptidase, encoded by LC2W_2931 or LC2W_1251.
- asn-L + ATP + TRNA Asn C10H17O10PR2 → AMP + L-Asparaginyl-tRNA(Asn) + H+ + Diphosphate. Asparaginyl tRNA synthetase, encoded by LC2W_1657.
- Gly-Tyr + H2O ⇌ Glycine + tyr-L. Gly-Try aminopeptidase, encoded by LC2W_2931 or LC2W_1251.
- Cys Gly + H2O ⇌ cys-L + Glycine. membrane alanyl aminopeptidase, encoded by LC2W_0533 or LC2W_2931 or LC2W_1251.
- cysth-L + H2O ⇌ 2-Oxobutanoate + cys-L + Ammonium. cystathionine g-lyase, encoded by LC2W_p14 or LC2W_0666.
- 2-Oxobutanoate + H+ + Pyruvate → (S)-2-Aceto-2-hydroxybutanoate + CO2. Acetolactate synthase:2-aceto-2-hydroxybutanoate, encoded by LC2W_2016.
- D-4'-Phosphopantothenate + CTP + cys-L → N-((R)-4-Phosphopantothenoyl)-L-cysteine + CDP + H+ + Phosphate. phosphopantothenate-cysteine ligase, encoded by LC2W_1800 or LC2W_2494.
- N-((R)-4-Phosphopantothenoyl)-L-cysteine + H+ → CO2 + Pantetheine 4'-phosphate. phosphopantothenoylcysteine decarboxylase, encoded by LC2W_1800 or LC2W_2494.
- ATP + H+ + Pantetheine 4'-phosphate ⇌ Dephospho-CoA + Diphosphate. pantetheine-phosphate adenylyltransferase, encoded by LC2W_1490.
- ATP + Dephospho-CoA → ADP + CoA + H+. dephospho-CoA kinase, encoded by LC2W_1882.
- CDP + Reduced thioredoxin → DCDP + H2O + Oxidized thioredoxin. ribonucleoside-diphosphate reductase (CDP), encoded by LC2W_1641 or LC2W_1640.
- ATP + CMP ⇌ ADP + CDP. cytidylate kinase (CMP), encoded by LC2W_1542 or LC2W_1759.
- ATP + cys-L + TRNA(Cys) → AMP + L-Cysteinyl-tRNA(Cys) + H+ + Diphosphate. Cysteinyl tRNA synthetase, encoded by LC2W_2471.
- ATP + Glycine + 5-Phospho-beta-D-ribosylamine → ADP + N1-(5-Phospho-D-ribosyl)glycinamide + H+ + Phosphate. phosphoribosylglycinamide synthetase, encoded by LC2W_1922.
- ATP + Glycine + TRNA(Gly) → AMP + Glycyl-tRNA(Gly) + Diphosphate. Glycyl-tRNA synthetase, encoded by LC2W_1677 and LC2W_1678.
- ATP + TRNA(Tyr) + tyr-L → AMP + Diphosphate + L-Tyrosyl-tRNA(Tyr). Tyrosyl-tRNA synthetase, encoded by LC2W_2150.
- ATP + phe-L + TRNA(Phe) → AMP + L-Phenylalanyl-tRNA(Phe) + Diphosphate. Phenylalanyl-tRNA synthetase, encoded by LC2W_1847 and LC2W_1846.
- ATP + met-L + TRNA(Met) → AMP + H+ + L-Methionyl-tRNA (Met) + Diphosphate. Methionyl-tRNA synthetase, encoded by LC2W_2757.
- S-Adenosyl-L-methionine + H+ → S-Adenosylmethioninamine + CO2. S-adenosyl-L-methionine carboxy-lyase, encoded by LC2W_2014.
- S-Adenosylmethioninamine + Putrescine → 5-Methylthioadenosine + H+ + Spermidine. spermidine synthase, encoded by LC2W_2148.
- 5-Methylthioadenosine + H2O → 5-Methylthio-D-ribose + Adenine. methylthioadenosine nucleosidase, encoded by LC2W_1460.
- S-Adenosyl-L-methionine + c181acp → S-Adenosyl-L-homocysteine + cc190acp. 11,12-methylene-octadecanoyl-acp synthesis, encoded by LC2W_2253.
- 0.147 c140acp + 0.019 c141acp + 0.156 c160acp + 0.116 c161acp + 0.373 c181acp + 0.194 cc190acp + gl3p + H2O → 1.005 Acyl carrier Protein + agl3p_LCL + 2 H+. glycerol 3-phosphate acyltransferase, encoded by LC2W_1576 or LC2W_1786.
- Acetyl-CoA + Acyl carrier Protein → Acetyl acyl-carrier protein + CoA. acetyl-CoA:[acyl-carrier-protein] S-acetyltransferase, encoded by LC2W_2264.
- Acetyl acyl-carrier protein + 23 H+ + 8 Malonyl acyl carrier protein + 15 NADPH → 8 Acyl carrier Protein + c181acp + 8 CO2 + 8 H2O + 15 NADP+. octadecenoyl-acp synthesis, encoded by LC2W_2259 and (LC2W_1018 or LC2W_2194 or LC2W_2260 or LC2W_0409) and LC2W_2257 and LC2W_2266.
- Acyl carrier Protein + Malonyl CoA ⇌ CoA + Malonyl acyl carrier protein. Malonyl-CoA:[acyl-carrier-protein] S-malonyltransferase, encoded by LC2W_2261.
- Acetyl acyl-carrier protein + 20 H+ + 7 Malonyl acyl carrier protein + 13 NADPH → 7 Acyl carrier Protein + c161acp + 7 CO2 + 7 H2O + 13 NADP+. hexadecenoyl-acp synthesis, encoded by LC2W_2259 and (LC2W_1018 or LC2W_2194 or LC2W_2260 or LC2W_0409) and LC2W_2257 and LC2W_2266.
- agl3p_LCL + 0.147 c140acp + 0.019 c141acp + 0.156 c160acp + 0.116 c161acp + 0.373 c181acp + 0.194 cc190acp + H2O → 1.005 Acyl carrier Protein + H+ + pa_LCL. 1-Acyl-glycerol-3-phosphate acyltransferase, encoded by LC2W_1759.
- Acetyl acyl-carrier protein + 21 H+ + 7 Malonyl acyl carrier protein + 14 NADPH → 7 Acyl carrier Protein + c160acp + 7 CO2 + 7 H2O + 14 NADP+. hexadecanoyl-acp synthesis, encoded by LC2W_2259 and (LC2W_1018 or LC2W_2194 or LC2W_2260 or LC2W_0409) and LC2W_2257 and LC2W_2266.
- c160acp + H2O → Acyl carrier Protein + H+ + Hexadecanoate (n-C16:0). fatty-acyl-ACP hydrolase, encoded by LC2W_2415.
- ATP + CoA + Hexadecanoate (n-C16:0) ⇌ AMP + Palmitoyl-CoA (n-C16:0CoA) + Diphosphate. fatty-acid--CoA ligase (hexadecanoate), encoded by LC2W_2613.
- H2O + Palmitoyl-CoA (n-C16:0CoA) → CoA + H+ + Hexadecanoate (n-C16:0). acyl CoA thioesterase (hexadecanoate), encoded by LC2W_1212 or LC2W_2115.
- Acetyl acyl-carrier protein + 17 H+ + 6 Malonyl acyl carrier protein + 11 NADPH → 6 Acyl carrier Protein + c141acp + 6 CO2 + 6 H2O + 11 NADP+. tetradecenoyl-acp synthesis, encoded by LC2W_2259 and (LC2W_1018 or LC2W_2194 or LC2W_2260 or LC2W_0409) and LC2W_2257 and LC2W_2266.
- Acetyl acyl-carrier protein + 18 H+ + 6 Malonyl acyl carrier protein + 12 NADPH → 6 Acyl carrier Protein + c140acp + 6 CO2 + 6 H2O + 12 NADP+. tetradecanoyl-acp synthesis, encoded by LC2W_2259 and (LC2W_1018 or LC2W_2194 or LC2W_2260 or LC2W_0409) and LC2W_2257 and LC2W_2266.
- acon-T + S-Adenosyl-L-methionine → E-3-carboxy-2-pentenedioate 6-methyl ester + S-Adenosyl-L-homocysteine. Trans-aconitate methyltransferase, encoded by LC2W_0246 or LC2W_2987 or LC2W_2842.
- 5-Methyltetrahydrofolate + hcys-L → H+ + met-L + 5,6,7,8-Tetrahydrofolate. methionine synthase, encoded by LC2W_0842.
- H2O + S-Ribosyl-L-homocysteine → hcys-L + rib-D. ribosylhomocysteinase, no gene assigned.
- ATP + rib-D → ADP + H+ + Alpha-D-Ribose 5-phosphate. ribokinase, encoded by LC2W_0320 or LC2W_2227 or LC2W_0812.
- Alpha-D-Ribose 5-phosphate ⇌ ru5p-D. ribose-5-phosphate isomerase, encoded by LC2W_2919 or LC2W_2866 or LC2W_2369 or LC2W_2478.
- ru5p-D ⇌ xu5p-D. ribulose 5-phosphate 3-epimerase, encoded by LC2W_1793 or LC2W_2922.
- ATP + xylu-D ⇌ ADP + H+ + xu5p-D. ATP:D-xylulose 5-phosphotransferase, encoded by LC2W_2939 or LC2W_0397.
- ru5p-L ⇌ xu5p-D. L-ribulose-phosphate 4-epimerase, encoded by LC2W_2910.
- Phosphate + xu5p-D → Acetyl phosphate + Glyceraldehyde 3-phosphate + H2O. phosphoketolase, encoded by LC2W_2929 or LC2W_0159.
- a3h6p ⇌ Formaldehyde + ru5p-D. 3-hexulose-6-phosphate synthase, encoded by LC2W_0449 or LC2W_0448 or LC2W_0417 or LC2W_0418.
- Alpha-D-Ribose 5-phosphate + Uracil → H2O + Pseudouridine 5 phosphate. yUMP synthetase, encoded by LC2W_0937 or LC2W_1737 or LC2W_2024 or LC2W_1629 or LC2W_1902 or LC2W_2631 or LC2W_1536 or LC2W_1003.
- ATP + Alpha-D-Ribose 5-phosphate ⇌ AMP + H+ + 5-Phospho-alpha-D-ribose 1-diphosphate. phosphoribosylpyrophosphate synthetase, encoded by LC2W_2737 or LC2W_3101.
- ATP + 5-Phospho-alpha-D-ribose 1-diphosphate → Diphosphate + 1-(5-Phosphoribosyl)-ATP. ATP phosphoribosyltransferase, encoded by LC2W_1604.
- H2O + 1-(5-Phosphoribosyl)-ATP → H+ + Diphosphate + 1-(5-Phosphoribosyl)-AMP. phosphoribosyl-ATP pyrophosphatase, encoded by LC2W_1597.
- H2O + 1-(5-Phosphoribosyl)-AMP → 1-(5-Phosphoribosyl)-5-[(5-phosphoribosylamino)methylideneamino]imidazole-4-carboxamide. phosphoribosyl-AMP cyclohydrolase, encoded by LC2W_1598.
- 1-(5-Phosphoribosyl)-5-[(5-phosphoribosylamino)methylideneamino]imidazole-4-carboxamide ⇌ 5-[(5-phospho-1-deoxyribulos-1-ylamino)methylideneamino]-1-(5-phosphoribosyl)imidazole-4-carboxamide. 1-(5-phosphoribosyl)-5-[(5-phosphoribosylamino)methylideneamino)imidazole-4-carboxamide isomerase, encoded by LC2W_1600.
- H+ + Nicotinate + 5-Phospho-alpha-D-ribose 1-diphosphate → Nicotinate D-ribonucleotide + Diphosphate. nicotinate phosphoribosyltransferase, encoded by LC2W_2972 or LC2W_1982.
- ATP + H+ + Nicotinate D-ribonucleotide ⇌ Deamino-NAD+ + Diphosphate. nicotinate-nucleotide adenylyltransferase, encoded by LC2W_1861 or LC2W_1862.
- ATP + Deamino-NAD+ + Ammonium → AMP + H+ + NAD+ + Diphosphate. NAD synthase (nh4), encoded by LC2W_1980.
- Orotidine 5'-phosphate + Diphosphate ⇌ Orotate + 5-Phospho-alpha-D-ribose 1-diphosphate. orotate phosphoribosyltransferase, encoded by LC2W_1620.
- (S)-Dihydroorotate + NAD+ ⇌ H+ + NADH + Orotate. dihydoorotic acid dehydrogenase (NAD), encoded by LC2W_1622 or LC2W_1908.
- Anthranilate + 5-Phospho-alpha-D-ribose 1-diphosphate ⇌ Diphosphate + N-(5-Phospho-D-ribosyl)anthranilate. anthranilate phosphoribosyltransferase, encoded by LC2W_0066.
- N-(5-Phospho-D-ribosyl)anthranilate ⇌ 1-(2-Carboxyphenylamino)-1-deoxy-D-ribulose 5-phosphate. phosphoribosylanthranilate isomerase, encoded by LC2W_0064.
- 1-(2-Carboxyphenylamino)-1-deoxy-D-ribulose 5-phosphate + H+ ⇌ C'-(3-Indolyl)-glycerol 3-phosphate + CO2 + H2O. indole-3-glycerol-phosphate synthase, encoded by LC2W_0065.
- C'-(3-Indolyl)-glycerol 3-phosphate + ser-L → Glyceraldehyde 3-phosphate + H2O + trp-L. tryptophan synthase (indoleglycerol phosphate), encoded by LC2W_0063 and LC2W_0062.
- ATP + TRNA(Trp) + trp-L → AMP + H+ + Diphosphate + L-Tryptophanyl-tRNA(Trp). Tryptophanyl-tRNA synthetase, encoded by LC2W_2780.
- gln-L + H2O + 5-Phospho-alpha-D-ribose 1-diphosphate → glu-L + Diphosphate + 5-Phospho-beta-D-ribosylamine. glutamine phosphoribosyldiphosphate amidotransferase, encoded by LC2W_1926.
- 5-Phospho-alpha-D-ribose 1-diphosphate + Uracil → Diphosphate + UMP. uracil phosphoribosyltransferase, encoded by LC2W_1326 or LC2W_1628.
- Cytosine + H+ + H2O → Ammonium + Uracil. Cytosine deaminase, encoded by LC2W_2427.
- H2O + Inorganic triphosphate → H+ + Phosphate + Diphosphate. inorganic triphosphatase, encoded by LC2W_1696 or LC2W_1430.
- ATP + Cobinamide + H+ ⇌ Adenosyl cobinamide + Inorganic triphosphate. Cobinamide adenyltransferase, encoded by LC2W_2447.
- AMP + Inorganic triphosphate ⇌ ADP + Diphosphate. adenylate kinase (Inorganic triphosphate), encoded by LC2W_2642.
- Reduced thioredoxin + UTP → DUTP + H2O + Oxidized thioredoxin. ribonucleoside-triphosphate reductase (UTP), encoded by LC2W_0834 or LC2W_0113.
- Hydrogen peroxide + Reduced thioredoxin → 2 H2O + Oxidized thioredoxin. hydrogen peroxide reductase thioredoxin, encoded by LC2W_0249 or LC2W_0868.
- ADP + Reduced thioredoxin → DADP + H2O + Oxidized thioredoxin. ribonucleoside-diphosphate reductase (ADP), encoded by LC2W_1641 or LC2W_1640.
- ATP + Reduced thioredoxin → DATP + H2O + Oxidized thioredoxin. ribonucleoside-triphosphate reductase (ATP), encoded by LC2W_0834 or LC2W_0113.
- GDP + Reduced thioredoxin → DGDP + H2O + Oxidized thioredoxin. ribonucleoside-diphosphate reductase (GDP), encoded by LC2W_1641 or LC2W_1640.
- ATP + leu-L + TRNA(Leu) ⇌ AMP + H+ + L-Leucyl-tRNA(Leu) + Diphosphate. Leucyl-tRNA synthetase, encoded by LC2W_0935.
- 4-Methyl-2-oxopentanoate + CoA + NAD+ ⇌ CO2 + Isovaleryl-CoA + NADH. 2 oxoisovalerate dehydrogenase acylating 4 methyl 2 oxopentaoate, encoded by (LC2W_1479 or LC2W_1614) and LC2W_1478 and LC2W_1480 and LC2W_1481.
- H2O + L-Histidinol phosphate → L-Histidinol + Phosphate. histidinol-phosphatase, encoded by LC2W_1602 or LC2W_1372.
- H2O + L-Histidinol + 2 NAD+ → 3 H+ + his-L + 2 NADH. histidinol dehydrogenase, encoded by LC2W_1603.
- ATP + his-L + TRNA(His) → AMP + L-Histidyl-tRNA(His) + Diphosphate. Histidyl-tRNA synthetase, encoded by LC2W_1605 or LC2W_1695.
- NADP+ + ser-L ⇌ 3oala + 2 H+ + NADPH. serine 3-dehydrogenase, encoded by LC2W_0461.
- ser-L → Ammonium + Pyruvate. L-serine deaminase, encoded by LC2W_1365 and LC2W_1366.
- ATP + Bicarbonate + Pyruvate → ADP + H+ + Oxaloacetate + Phosphate. pyruvate carboxylase, encoded by LC2W_1487 or LC2W_2030.
- H+ + Oxaloacetate → CO2 + Pyruvate. oxaloacetate decarboxylase, encoded by LC2W_2037 and LC2W_2038 and LC2W_2030.
- CoA + NAD+ + Pyruvate → Acetyl-CoA + CO2 + NADH. pyruvate dehydrogenase complex, encoded by LC2W_1478 and LC2W_1479 and LC2W_1480 and LC2W_1481 and LC2W_1616.
- Acetyl-CoA + ATP + Bicarbonate → ADP + H+ + Malonyl CoA + Phosphate. acetyl-CoA carboxylase, encoded by LC2W_2254 and LC2W_2256 and LC2W_2255 and LC2W_2258.
- Acetyl-CoA + Maltose → Acetyl-maltose + CoA. maltose O-acetyltransferase, encoded by LC2W_3068 or LC2W_2183.
- 2 Acetyl-CoA ⇌ Acetoacetyl-CoA + CoA. acetyl-CoA C-acetyltransferase, encoded by LC2W_1962.
- CoA + H+ + Hydroxymethylglutaryl CoA ⇌ Acetoacetyl-CoA + Acetyl-CoA + H2O. Hydroxymethylglutaryl CoA synthase, encoded by LC2W_1960.
- CoA + Pyruvate ⇌ Acetyl-CoA + Formate. pyruvate formate-lyase, encoded by LC2W_1580 or LC2W_1579.
- (S)-2-Acetolactate + H+ + Thiamine diphosphate ⇌ 2hthpp + Pyruvate. 2-Acetolactate pyruvate-lyase carboxylating, encoded by LC2W_2016.
- 2 H+ + Pyruvate + Thiamine diphosphate ⇌ 2hthpp + CO2. pyruvate:thiamin diphosphate acetaldehydetransferase, encoded by LC2W_2016 or (LC2W_1614 and LC2W_1478).
- lac-L + NAD+ ⇌ H+ + NADH + Pyruvate. L-lactate dehydrogenase, encoded by LC2W_2698 or LC2W_2761 or LC2W_1482 or LC2W_0698 or LC2W_2472 or LC2W_0792.
- lac-D + NAD+ ⇌ H+ + NADH + Pyruvate. D-lactate dehydrogenase,HicDH, encoded by LC2W_0129.
- H+ + 2 Pyruvate → (S)-2-Acetolactate + CO2. acetolactate synthase (acetohydroxyacid synthase), encoded by LC2W_2015 or LC2W_2016.
- (S)-2-Acetolactate + H+ → R Acetoin + CO2. acetolactate decarboxylase, encoded by LC2W_2014.
- (S)-2-Acetolactate + H+ + 0.5 O2 → CO2 + Diacetyl + H2O. oxidative decarboxylation of acetolacate (chemical), no gene assigned.
- ATP + Oxaloacetate → ADP + CO2 + Phosphoenolpyruvate. phosphoenolpyruvate carboxykinase, encoded by LC2W_1997.
- ATP + ser-L + TRNA(Ser) → AMP + H+ + Diphosphate + L-Seryl-tRNA(Ser). Seryl-tRNA synthetase, encoded by LC2W_2009.
- asp-L + ATP + TRNA(Asp) → AMP + L-Aspartyl-tRNA(Asp) + H+ + Diphosphate. Aspartyl tRNA synthetase, encoded by LC2W_2680 or LC2W_1694.
- asp-L + H+ → ala-L + CO2. aspartate 4-decarboxylase, encoded by LC2W_2934.
- thr-L → 2-Oxobutanoate + Ammonium. L-threonine deaminase, encoded by LC2W_2330.
- ATP + thr-L + TRNA(Thr) ⇌ AMP + H+ + Diphosphate + L-Threonyl-tRNA(Thr). Threonyl-tRNA synthetase, encoded by LC2W_1877.
- D-Glycerate 2-phosphate ⇌ 3-Phospho-D-glycerate. 2-Phospho-D-glycerate 2,3-phosphomutase, encoded by LC2W_2805 or LC2W_2283.
- 3-Phospho-D-glyceroyl phosphate + H2O ⇌ 3-Phospho-D-glycerate + H+ + Phosphate. acylphosphatase, encoded by LC2W_1851.
- CoA + Malonate semialdehyde + NAD+ → Acetyl-CoA + CO2 + NADH. malonate-semialdehyde dehydrogenase, encoded by LC2W_0208.
- D-Glyceraldehyde + H+ + NADH ⇌ Glycerol + NAD+. alcohol dehydrogenase (glycerol), encoded by LC2W_2378 or LC2W_1697 or LC2W_1869.
- Glycerol + NAD+ → Dihydroxyacetone + H+ + NADH. Glycerol dehydrogenase, encoded by LC2W_3121.
- ATP + Glycerol → ADP + gl3p + H+. glycerol kinase, encoded by LC2W_0728 or LC2W_0727 or LC2W_0729 or LC2W_2820.
- gl3p + O2 → Dihydroxyacetone phosphate + Hydrogen peroxide. glycerol 3-phosphate oxidase, encoded by LC2W_0727.
- Glycerol + NAD+ ⇌ D-Glyceraldehyde + H+ + NADH. Glycerol:NAD+ oxidoreductase, encoded by LC2W_0851 or LC2W_0780 or LC2W_2378 or LC2W_0511 or LC2W_0797.
- H2O + lald-L + NAD+ ⇌ 2 H+ + lac-L + NADH. lactaldehyde dehydrogenase, encoded by LC2W_2586.
- lac-L + O2 → Hydrogen peroxide + Pyruvate. L-lactate oxidase, encoded by LC2W_2509.
- H2O + Uridine → rib-D + Uracil. Uridine hydrolase, encoded by LC2W_0378.
- GTP + Thymidine → DTMP + GDP + H+. thymidine kinase (GTP:Thymidine), encoded by LC2W_1321.
- N6 Acetyl LL 2 6 diaminoheptanedioate + H+ + H2O → 26dap-LL + Acetate. acetyl-diaminopimelate deacetylase, encoded by LC2W_0087.
- 26dap-LL ⇌ Meso-2,6-Diaminoheptanedioate. diaminopimelate epimerase, encoded by LC2W_0091.
- Meso-2,6-Diaminoheptanedioate + H+ → CO2 + lys-L. diaminopimelate decarboxylase, encoded by LC2W_0089.
- ATP + lys-L + TRNA(Lys) → AMP + H+ + L-Lysine-tRNA (Lys) + Diphosphate. Lysyl tRNA synthetase, encoded by LC2W_2680 or LC2W_1694.
- H2O + Succinyl-CoA + 2,3,4,5-Tetrahydrodipicolinate → CoA + N-Succinyl-2-L-amino-6-oxoheptanedioate. tetrahydropicolinate succinylase, encoded by LC2W_0088.